Pathway: Metabolic pathways - Debaryomyces hansenii (part 4 of 9)
KEGG pathway dha01100
Organism: Debaryomyces hansenii (Eukaryotes > Fungi > Ascomycetes > Pichiomycetes)
Derived from the reference map by orthology, which does not show that the pathway is active here.

[Acylglycerol degradation (module M00098, complete in this genome)]
2) 1,2-Diacyl-sn-glycerol <=> 1-Acylglycerol. 1,2-Diacyl-sn-glycerol + H2O <=> 1-Acylglycerol + Fatty acid (R02687, EC 3.1.1.3). Catalysed by triacylglycerol lipase: DEHA2E14718g; TAG lipase / steryl ester hydrolase / phospholipase A2 / LPA acyltransferase: DEHA2E05390g; TAG lipase / lysophosphatidylethanolamine acyltransferase: DEHA2G22132g; lipase ATG15: DEHA2F12364g.
3) 1-Acylglycerol <=> Glycerol. 1-Acylglycerol + H2O <=> Glycerol + Fatty acid (R01351, EC 3.1.1.23). Catalysed by acylglycerol lipase: DEHA2C02794g; acylglycerol lipase: DEHA2C08096g.

[UDP-Glc biosynthesis, Glc => UDP-Glc (module M00549, complete in this genome)]
1) alpha-D-Glucose <=> alpha-D-Glucose 6-phosphate. Reaction R01786 (DEHA2E06556g, DEHA2F13992g, DEHA2F24618g), as in step 1 of module M00001.
2) alpha-D-Glucose 6-phosphate <=> D-Glucose 1-phosphate. D-Glucose 1-phosphate <=> alpha-D-Glucose 6-phosphate (R00959, EC 5.4.2.2). Catalysed by phosphoglucomutase: DEHA2C05258g, DEHA2F03036g.
3) D-Glucose 1-phosphate <=> UDP-glucose. UTP + D-Glucose 1-phosphate <=> Diphosphate + UDP-glucose (R00289, EC 2.7.7.9). Catalysed by UTP--glucose-1-phosphate uridylyltransferase: DEHA2G22990g.

[Phosphatidylcholine (PC) biosynthesis, PE => PC (module M00091, complete in this genome)]
1) Phosphatidylethanolamine <=> Phosphatidyl-N-methylethanolamine. S-Adenosyl-L-methionine + Phosphatidylethanolamine <=> S-Adenosyl-L-homocysteine + Phosphatidyl-N-methylethanolamine (R02056, EC 2.1.1.17). Catalysed by phosphatidylethanolamine/phosphatidyl-N-methylethanolamine N-methyltransferase: DEHA2F17358g; phosphatidylethanolamine N-methyltransferase: DEHA2A12936g.
2) Phosphatidyl-N-methylethanolamine <=> Phosphatidyl-N-dimethylethanolamine. S-Adenosyl-L-methionine + Phosphatidyl-N-methylethanolamine <=> S-Adenosyl-L-homocysteine + Phosphatidyl-N-dimethylethanolamine (R03424, EC 2.1.1.71). Catalysed by phosphatidylethanolamine/phosphatidyl-N-methylethanolamine N-methyltransferase: DEHA2F17358g.
3) Phosphatidyl-N-dimethylethanolamine <=> Phosphatidylcholine. S-Adenosyl-L-methionine + Phosphatidyl-N-dimethylethanolamine <=> S-Adenosyl-L-homocysteine + Phosphatidylcholine (R01320, EC 2.1.1.71). Catalysed by phosphatidylethanolamine/phosphatidyl-N-methylethanolamine N-methyltransferase: DEHA2F17358g.

[Phosphatidylethanolamine (PE) biosynthesis, ethanolamine => PE (module M00092, complete in this genome)]
1) Ethanolamine <=> Ethanolamine phosphate. ATP + Ethanolamine <=> ADP + Ethanolamine phosphate (R01468, EC 2.7.1.82). Catalysed by ethanolamine kinase: DEHA2F15862g.
2) Ethanolamine phosphate <=> CDP-ethanolamine. CTP + Ethanolamine phosphate <=> Diphosphate + CDP-ethanolamine (R02038, EC 2.7.7.14). Catalysed by ethanolamine-phosphate cytidylyltransferase: DEHA2A07040g.
3) CDP-ethanolamine <=> Phosphatidylethanolamine. CDP-ethanolamine + 1,2-Diacyl-sn-glycerol <=> CMP + Phosphatidylethanolamine (R02057, EC 2.7.8.1). Catalysed by ethanolaminephosphotransferase: DEHA2B06204g.

[Phosphatidylethanolamine (PE) biosynthesis, PA => PS => PE (module M00093, complete in this genome)]
1) Phosphatidate <=> CDP-diacylglycerol. CTP + Phosphatidate <=> Diphosphate + CDP-diacylglycerol (R01799, EC 2.7.7.41). Catalysed by phosphatidate cytidylyltransferase: DEHA2E22462g.
2) CDP-diacylglycerol <=> Phosphatidylserine. CDP-diacylglycerol + L-Serine <=> CMP + Phosphatidylserine (R01800, EC 2.7.8.8). Catalysed by CDP-diacylglycerol---serine O-phosphatidyltransferase: DEHA2B15686g.
3) Phosphatidylserine <=> Phosphatidylethanolamine. Phosphatidylserine <=> Phosphatidylethanolamine + CO2 (R02055, EC 4.1.1.65). Catalysed by phosphatidylserine decarboxylase: DEHA2D08910g, DEHA2G20218g.

[Arginine biosynthesis, ornithine => arginine (module M00844, complete in this genome)]
1) Carbamoyl phosphate + L-Ornithine <=> L-Citrulline. Carbamoyl phosphate + L-Ornithine <=> Orthophosphate + L-Citrulline (R01398, EC 2.1.3.3). Catalysed by ornithine carbamoyltransferase: DEHA2A06292g, DEHA2D03520g.
2) L-Citrulline + L-Aspartate <=> N-(L-Arginino)succinate. ATP + L-Citrulline + L-Aspartate <=> AMP + Diphosphate + N-(L-Arginino)succinate (R01954, EC 6.3.4.5). Catalysed by argininosuccinate synthase: DEHA2B02420g.
3) N-(L-Arginino)succinate <=> L-Arginine + Fumarate. N-(L-Arginino)succinate <=> Fumarate + L-Arginine (R01086, EC 4.3.2.1). Catalysed by argininosuccinate lyase: DEHA2C13662g.

[Glycogen biosynthesis, glucose-1P => glycogen/starch (module M00854, complete in this genome)]
1) D-Glucose 1-phosphate <=> UDP-glucose. Reaction R00289 (DEHA2G22990g), as in step 3 of module M00549.
2) UDP-glucose <=> Amylose. UDP-glucose + Amylose <=> UDP + Amylose (R00292, EC 2.4.1.11). Catalysed by glycogen synthase: DEHA2B05896g; glycogenin: DEHA2D15070g, DEHA2F17138g.
3) From the substrate of step 1: D-Glucose 1-phosphate <=> ADP-glucose. Reaction R00948. No gene is listed for this step.
4) ADP-glucose <=> Amylose. Reaction R02421. No gene is listed for this step.
5) Amylose <=> Starch (R02110, EC 2.4.1.18). Catalysed by 1,4-alpha-glucan branching enzyme: DEHA2B01672g.

[GDP-Man biosynthesis, Man => GDP-Man (module M01015, complete in this genome)]
1) D-Mannose <=> D-Mannose 6-phosphate. ATP + D-Mannose <=> ADP + D-Mannose 6-phosphate (R01326, EC 2.7.1.1). Catalysed by hexokinase: DEHA2E06556g, DEHA2F13992g, DEHA2F24618g.
2) D-Mannose 6-phosphate <=> D-Mannose 1-phosphate (R01818, EC 5.4.2.8). Catalysed by phosphomannomutase: DEHA2C01518g.
3) D-Mannose 1-phosphate <=> GDP-mannose. GTP + D-Mannose 1-phosphate <=> Diphosphate + GDP-mannose (R00885, EC 2.7.7.13). Catalysed by mannose-1-phosphate guanylyltransferase: DEHA2E15862g, DEHA2F01056g.

[Polyamine biosynthesis, arginine => ornithine => putrescine (module M00134, complete in this genome)]
1) L-Arginine <=> L-Ornithine. L-Arginine + H2O <=> L-Ornithine + Urea (R00551, EC 3.5.3.1). Catalysed by arginase: DEHA2G24706g.
2) L-Ornithine <=> Putrescine. L-Ornithine <=> Putrescine + CO2 (R00670, EC 4.1.1.17). Catalysed by ornithine decarboxylase: DEHA2D09614g.

[Cysteine biosynthesis, homocysteine + serine => cysteine (module M00338, complete in this genome)]
1) L-Serine + L-Homocysteine <=> L-Cystathionine. L-Serine + L-Homocysteine <=> L-Cystathionine + H2O (R01290, EC 4.2.1.22). Catalysed by cystathionine beta-synthase: DEHA2C14586g.
2) L-Cystathionine <=> L-Cysteine. L-Cystathionine + H2O <=> L-Cysteine + Ammonia + 2-Oxobutanoate (R01001, EC 4.4.1.1). Catalysed by cystathionine gamma-lyase: DEHA2C15686g.

[Sphingosine degradation (module M00100, complete in this genome)]
1) Sphingosine <=> Sphingosine 1-phosphate. Sphingosine + ATP <=> Sphingosine 1-phosphate + ADP (R01926, EC 2.7.1.91). Catalysed by sphingosine kinase: DEHA2B11088g.
2) Sphingosine 1-phosphate <=> Ethanolamine phosphate. Sphingosine 1-phosphate <=> Ethanolamine phosphate + Hexadecenal (R06516, EC 4.1.2.27). Catalysed by sphinganine-1-phosphate aldolase: DEHA2D16192g.

[Glycogen degradation, glycogen => glucose-6P (module M00855, complete in this genome)]
1) Starch <=> D-Glucose 1-phosphate. Starch + Orthophosphate <=> Amylose + D-Glucose 1-phosphate (R02111, EC 2.4.1.1). Catalysed by glycogen phosphorylase: DEHA2F22374g; glycogen debranching enzyme: DEHA2C06864g.
2) D-Glucose 1-phosphate <=> D-Glucose 6-phosphate (R08639, EC 5.4.2.2). Catalysed by phosphoglucomutase: DEHA2C05258g, DEHA2F03036g.

[Lipoic acid biosynthesis, eukaryotes, octanoyl-ACP => dihydrolipoyl-H (module M00882, complete in this genome)]
1) Octanoyl-[acp] <=> [Glycine cleavage system H]-N6-octanoyl-L-lysine. Octanoyl-[acp] + Glycine cleavage system H <=> [Glycine cleavage system H]-N6-octanoyl-L-lysine + Acyl-carrier protein (R12428, EC 2.3.1.181). Catalysed by lipoyl(octanoyl) transferase 2: DEHA2G15862g.
2) [Glycine cleavage system H]-N6-octanoyl-L-lysine <=> Dihydrolipoylprotein. [Glycine cleavage system H]-N6-octanoyl-L-lysine + [Fe-S] cluster scaffold protein carrying a [4Fe-4S]2+ cluster + 2 S-Adenosyl-L-methionine + 2 Reduced [2Fe-2S] ferredoxin + 8 H+ <=> Dihydrolipoylprotein + [Fe-S] cluster scaffold protein + 2 Hydrogen sulfide + 4 Fe2+ + 2 L-Methionine + 2 5'-Deoxyadenosine + 2 Oxidized [2Fe-2S] ferredoxin (R12424, EC 2.8.1.8). Catalysed by lipoyl synthase: DEHA2G18854g.

[Lipoic acid biosynthesis, octanoyl-CoA => dihydrolipoyl-E2 (module M00884, complete in this genome)]
1) Octanoyl-CoA <=> [Lipoyl-carrier protein E2]-N6-octanoyl-L-lysine. Octanoyl-CoA + Lipoyl-carrier protein E2 <=> [Lipoyl-carrier protein E2]-N6-octanoyl-L-lysine + CoA (R12431, EC 2.3.1.-). Catalysed by octanoyl-CoA:protein transferase: DEHA2A06182g.
2) [Lipoyl-carrier protein E2]-N6-octanoyl-L-lysine <=> Enzyme N6-(dihydrolipoyl)lysine. [Lipoyl-carrier protein E2]-N6-octanoyl-L-lysine + [Fe-S] cluster scaffold protein carrying a [4Fe-4S]2+ cluster + 2 S-Adenosyl-L-methionine + 2 Reduced [2Fe-2S] ferredoxin + 8 H+ <=> Enzyme N6-(dihydrolipoyl)lysine + [Fe-S] cluster scaffold protein + 2 Hydrogen sulfide + 4 Fe2+ + 2 L-Methionine + 2 5'-Deoxyadenosine + 2 Oxidized [2Fe-2S] ferredoxin (R12423, EC 2.8.1.8). Catalysed by lipoyl synthase: DEHA2G18854g.

[beta-Oxidation (module M00087, partly present)]
1) Palmitoyl-CoA <=> trans-Hexadec-2-enoyl-CoA. Palmitoyl-CoA + FAD <=> trans-Hexadec-2-enoyl-CoA + FADH2 (R01279, EC 1.3.3.6, 1.3.8.7). Catalysed by acyl-CoA oxidase: DEHA2C01078g, DEHA2D17204g, DEHA2D17248g; acyl-CoA dehydrogenase: DEHA2B06424g.
2) trans-Hexadec-2-enoyl-CoA <=> (S)-3-Hydroxyhexadecanoyl-CoA. Reaction R04738. No gene is listed for this step.
3) (S)-3-Hydroxyhexadecanoyl-CoA <=> 3-Oxopalmitoyl-CoA. Reaction R04737. No gene is listed for this step.
4) 3-Oxopalmitoyl-CoA <=> Tetradecanoyl-CoA + Acetyl-CoA. Tetradecanoyl-CoA + Acetyl-CoA <=> CoA + 3-Oxopalmitoyl-CoA (R03991, EC 2.3.1.16). Catalysed by acetyl-CoA acyltransferase 1: DEHA2B16368g, DEHA2D18480g, DEHA2E18282g.
5) Tetradecanoyl-CoA <=> trans-Tetradec-2-enoyl-CoA. Tetradecanoyl-CoA + FAD <=> trans-Tetradec-2-enoyl-CoA + FADH2 (R03990, EC 1.3.3.6, 1.3.8.7). Catalysed by acyl-CoA oxidase: DEHA2C01078g, DEHA2D17204g, DEHA2D17248g; acyl-CoA dehydrogenase: DEHA2B06424g.
6) trans-Tetradec-2-enoyl-CoA <=> (S)-3-Hydroxytetradecanoyl-CoA. Reaction R04740. No gene is listed for this step.
7) (S)-3-Hydroxytetradecanoyl-CoA <=> 3-Oxotetradecanoyl-CoA. Reaction R04739. No gene is listed for this step.
8) 3-Oxotetradecanoyl-CoA <=> Lauroyl-CoA + Acetyl-CoA. Lauroyl-CoA + Acetyl-CoA <=> CoA + 3-Oxotetradecanoyl-CoA (R03858, EC 2.3.1.16). Catalysed by acetyl-CoA acyltransferase 1: DEHA2B16368g, DEHA2D18480g, DEHA2E18282g.
9) Lauroyl-CoA <=> 2-trans-Dodecenoyl-CoA. Lauroyl-CoA + FAD <=> 2-trans-Dodecenoyl-CoA + FADH2 (R03857, EC 1.3.3.6, 1.3.8.7). Catalysed by acyl-CoA oxidase: DEHA2C01078g, DEHA2D17204g, DEHA2D17248g; acyl-CoA dehydrogenase: DEHA2B06424g.
10) 2-trans-Dodecenoyl-CoA <=> (S)-3-Hydroxydodecanoyl-CoA. Reaction R04170. No gene is listed for this step.
11) (S)-3-Hydroxydodecanoyl-CoA <=> 3-Oxododecanoyl-CoA. Reaction R04741. No gene is listed for this step.
12) 3-Oxododecanoyl-CoA <=> Decanoyl-CoA + Acetyl-CoA. Decanoyl-CoA + Acetyl-CoA <=> CoA + 3-Oxododecanoyl-CoA (R04742, EC 2.3.1.16). Catalysed by acetyl-CoA acyltransferase 1: DEHA2B16368g, DEHA2D18480g, DEHA2E18282g.
13) Decanoyl-CoA <=> trans-Dec-2-enoyl-CoA. Decanoyl-CoA + FAD <=> trans-Dec-2-enoyl-CoA + FADH2 (R04754, EC 1.3.3.6, 1.3.8.7). Catalysed by acyl-CoA oxidase: DEHA2C01078g, DEHA2D17204g, DEHA2D17248g; acyl-CoA dehydrogenase: DEHA2B06424g.
14) trans-Dec-2-enoyl-CoA <=> (S)-Hydroxydecanoyl-CoA. Reaction R04744. No gene is listed for this step.
15) (S)-Hydroxydecanoyl-CoA <=> 3-Oxodecanoyl-CoA. Reaction R04743. No gene is listed for this step.
16) 3-Oxodecanoyl-CoA <=> Octanoyl-CoA + Acetyl-CoA. Octanoyl-CoA + Acetyl-CoA <=> CoA + 3-Oxodecanoyl-CoA (R03778, EC 2.3.1.16). Catalysed by acetyl-CoA acyltransferase 1: DEHA2B16368g, DEHA2D18480g, DEHA2E18282g.
17) Octanoyl-CoA <=> trans-Oct-2-enoyl-CoA. Octanoyl-CoA + FAD <=> trans-Oct-2-enoyl-CoA + FADH2 (R03777, EC 1.3.3.6, 1.3.8.7). Catalysed by acyl-CoA oxidase: DEHA2C01078g, DEHA2D17204g, DEHA2D17248g; acyl-CoA dehydrogenase: DEHA2B06424g.
18) trans-Oct-2-enoyl-CoA <=> (S)-3-Hydroxyoctanoyl-CoA. Reaction R04746. No gene is listed for this step.
19) (S)-3-Hydroxyoctanoyl-CoA <=> 3-Oxooctanoyl-CoA. Reaction R04745. No gene is listed for this step.
20) 3-Oxooctanoyl-CoA <=> Hexanoyl-CoA + Acetyl-CoA. Hexanoyl-CoA + Acetyl-CoA <=> CoA + 3-Oxooctanoyl-CoA (R04747, EC 2.3.1.16). Catalysed by acetyl-CoA acyltransferase 1: DEHA2B16368g, DEHA2D18480g, DEHA2E18282g.
21) Hexanoyl-CoA <=> trans-Hex-2-enoyl-CoA. Hexanoyl-CoA + FAD <=> trans-Hex-2-enoyl-CoA + FADH2 (R04751, EC 1.3.3.6, 1.3.8.7). Catalysed by acyl-CoA oxidase: DEHA2C01078g, DEHA2D17204g, DEHA2D17248g; acyl-CoA dehydrogenase: DEHA2B06424g.
22) trans-Hex-2-enoyl-CoA <=> (S)-Hydroxyhexanoyl-CoA. Reaction R04749. No gene is listed for this step.
23) (S)-Hydroxyhexanoyl-CoA <=> 3-Oxohexanoyl-CoA. Reaction R04748. No gene is listed for this step.
24) 3-Oxohexanoyl-CoA <=> Butanoyl-CoA + Acetyl-CoA. Acetyl-CoA + Butanoyl-CoA <=> CoA + 3-Oxohexanoyl-CoA (R01177, EC 2.3.1.16, 2.3.1.9). Catalysed by acetyl-CoA C-acetyltransferase: DEHA2F08712g; acetyl-CoA acyltransferase 1: DEHA2B16368g, DEHA2D18480g, DEHA2E18282g.
25) Butanoyl-CoA <=> Crotonoyl-CoA. Butanoyl-CoA + FAD <=> FADH2 + Crotonoyl-CoA (R01175, EC 1.3.3.6, 1.3.8.7). Catalysed by acyl-CoA oxidase: DEHA2C01078g, DEHA2D17204g, DEHA2D17248g; acyl-CoA dehydrogenase: DEHA2B06424g.
26) Crotonoyl-CoA <=> (S)-3-Hydroxybutanoyl-CoA. Reaction R03026. No gene is listed for this step.
27) (S)-3-Hydroxybutanoyl-CoA <=> Acetoacetyl-CoA. Reaction R01975. No gene is listed for this step.
28) Acetoacetyl-CoA <=> Acetyl-CoA. Reaction R00238 (DEHA2F08712g, DEHA2B16368g, DEHA2D18480g, DEHA2E18282g), as in step 1 of module M00095.

[Tetrahydrofolate biosynthesis, GTP => THF (module M00126, partly present)]
1) GTP <=> Formamidopyrimidine nucleoside triphosphate. GTP + H2O <=> Formamidopyrimidine nucleoside triphosphate (R00428, EC 3.5.4.16). Catalysed by GTP cyclohydrolase IA: DEHA2G20306g.
2) Formamidopyrimidine nucleoside triphosphate <=> 2,5-Diaminopyrimidine nucleoside triphosphate. Formamidopyrimidine nucleoside triphosphate + H2O <=> 2,5-Diaminopyrimidine nucleoside triphosphate + Formate (R05046, EC 3.5.4.16). Catalysed by GTP cyclohydrolase IA: DEHA2G20306g.
3) 2,5-Diaminopyrimidine nucleoside triphosphate <=> 2,5-Diamino-6-(5'-triphosphoryl-3',4'-trihydroxy-2'-oxopentyl)-amino-4-oxopyrimidine (R05048, EC 3.5.4.16). Catalysed by GTP cyclohydrolase IA: DEHA2G20306g.
4) 2,5-Diamino-6-(5'-triphosphoryl-3',4'-trihydroxy-2'-oxopentyl)-amino-4-oxopyrimidine <=> 7,8-Dihydroneopterin 3'-triphosphate. 7,8-Dihydroneopterin 3'-triphosphate + H2O <=> 2,5-Diamino-6-(5'-triphosphoryl-3',4'-trihydroxy-2'-oxopentyl)-amino-4-oxopyrimidine (R04639, EC 3.5.4.16). Catalysed by GTP cyclohydrolase IA: DEHA2G20306g.
5) 7,8-Dihydroneopterin 3'-triphosphate <=> Dihydroneopterin phosphate. Reaction R04638. No gene is listed for this step.
6) Dihydroneopterin phosphate <=> 7,8-Dihydroneopterin. Reaction R04621. No gene is listed for this step.
* Alternative to steps 5-6: 7,8-Dihydroneopterin 3'-triphosphate <=> 7,8-Dihydroneopterin. 7,8-Dihydroneopterin 3'-triphosphate + 3 H2O <=> 7,8-Dihydroneopterin + 3 Orthophosphate (R04620, EC 3.1.3.1). Catalysed by alkaline phosphatase: DEHA2B14718g, DEHA2F00462g.
7) 7,8-Dihydroneopterin <=> 6-(Hydroxymethyl)-7,8-dihydropterin. 7,8-Dihydroneopterin <=> Glycolaldehyde + 6-(Hydroxymethyl)-7,8-dihydropterin (R03504, EC 4.1.2.25). Catalysed by dihydroneopterin aldolase / 2-amino-4-hydroxy-6-hydroxymethyldihydropteridine diphosphokinase / dihydropteroate synthase: DEHA2E11704g.
8) 6-(Hydroxymethyl)-7,8-dihydropterin <=> 6-Hydroxymethyl-7,8-dihydropterin diphosphate. ATP + 6-(Hydroxymethyl)-7,8-dihydropterin <=> AMP + 6-Hydroxymethyl-7,8-dihydropterin diphosphate (R03503, EC 2.7.6.3). Catalysed by dihydroneopterin aldolase / 2-amino-4-hydroxy-6-hydroxymethyldihydropteridine diphosphokinase / dihydropteroate synthase: DEHA2E11704g.
9) From the product of step 7: 6-(Hydroxymethyl)-7,8-dihydropterin <=> Dihydropteroate. 6-(Hydroxymethyl)-7,8-dihydropterin + 4-Aminobenzoate <=> Dihydropteroate + H2O (R03066, EC 2.5.1.15). Catalysed by dihydroneopterin aldolase / 2-amino-4-hydroxy-6-hydroxymethyldihydropteridine diphosphokinase / dihydropteroate synthase: DEHA2E11704g.
10) From the product of step 8: 6-Hydroxymethyl-7,8-dihydropterin diphosphate <=> Dihydropteroate. 6-Hydroxymethyl-7,8-dihydropterin diphosphate + 4-Aminobenzoate <=> Diphosphate + Dihydropteroate (R03067, EC 2.5.1.15). Catalysed by dihydroneopterin aldolase / 2-amino-4-hydroxy-6-hydroxymethyldihydropteridine diphosphokinase / dihydropteroate synthase: DEHA2E11704g.
11) Dihydropteroate <=> Dihydrofolate. ATP + Dihydropteroate + L-Glutamate <=> ADP + Orthophosphate + Dihydrofolate (R02237, EC 6.3.2.12, 6.3.2.17). Catalysed by folylpolyglutamate synthase: DEHA2F08558g; dihydrofolate synthase: DEHA2F21846g.
12) Dihydrofolate <=> Tetrahydrofolate. Tetrahydrofolate + NAD+ <=> Dihydrofolate + NADH + H+ (R00936, EC 1.5.1.3). Catalysed by dihydrofolate reductase: DEHA2C16456g. Alternatively: Tetrahydrofolate + NADP+ <=> Dihydrofolate + NADPH + H+ (R00939, EC 1.5.1.3). Catalysed by dihydrofolate reductase: DEHA2C16456g.

[GPI-anchor biosynthesis, core oligosaccharide (module M00065, partly present)]
1) 1-Phosphatidyl-D-myo-inositol <=> (GlcNAc)1 (Ino-P)1. UDP-N-acetyl-D-glucosamine + 1-Phosphatidyl-D-myo-inositol <=> UDP + G00143 (R05916, EC 2.4.1.198). Catalysed by phosphatidylinositol N-acetylglucosaminyltransferase subunit A: DEHA2F14828g; phosphatidylinositol N-acetylglucosaminyltransferase subunit H: DEHA2C17006g; phosphatidylinositol N-acetylglucosaminyltransferase subunit C: DEHA2F14036g; phosphatidylinositol N-acetylglucosaminyltransferase subunit Q: DEHA2B14652g; phosphatidylinositol N-acetylglucosaminyltransferase subunit P: DEHA2C05434g; dolichol phosphate-mannose biosynthesis regulatory protein: DEHA2G05038g.
2) (GlcNAc)1 (Ino-P)1 <=> (GlcN)1 (Ino-P)1. G00143 + H2O <=> G00144 + Acetate (R05917, EC 3.5.1.89). Catalysed by N-acetylglucosaminylphosphatidylinositol deacetylase: DEHA2F04246g.
3) (GlcN)1 (Ino-P)1 <=> (GlcN)1 (Ino(acyl)-P)1. G00144 + Palmitoyl-CoA <=> G00145 + CoA (R05918, EC 2.3.-.-). Catalysed by glucosaminylphosphatidylinositol acyltransferase: DEHA2C16082g.
4) (GlcN)1 (Ino(acyl)-P)1 <=> (GlcN)1 (Ino(acyl)-P)1 (Man)1. Dolichyl phosphate D-mannose + G00145 <=> Dolichyl phosphate + G00146 (R05919, EC 2.4.1.-). Catalysed by GPI mannosyltransferase 1 subunit M: DEHA2G18216g.
5) (GlcN)1 (Ino(acyl)-P)1 (Man)1 <=> (GlcN)1 (Ino(acyl)-P)1 (Man)2. G00146 + Dolichyl phosphate D-mannose <=> G13128 + Dolichyl phosphate (R12350, EC 2.4.1.-). Catalysed by GPI mannosyltransferase 2: DEHA2D12628g; GPI mannosyltransferase 2 subunit PGA1: DEHA2G01034g.
6) (GlcN)1 (Ino(acyl)-P)1 (Man)2 <=> (GlcN)1 (Ino(acyl)-P)1 (Man)2 (EtN)1 (P)1. G13128 + Phosphatidylethanolamine <=> G00148 + 1,2-Diacyl-sn-glycerol (R12351, EC 2.7.-.-). Catalysed by GPI ethanolamine phosphate transferase 1: DEHA2B12012g.
7) (GlcN)1 (Ino(acyl)-P)1 (Man)2 (EtN)1 (P)1 <=> (GlcN)1 (Ino(acyl)-P)1 (Man)3 (EtN)1 (P)1. Dolichyl phosphate D-mannose + G00148 <=> Dolichyl phosphate + G00149 (R05922, EC 2.4.1.-). Catalysed by GPI mannosyltransferase 3: DEHA2G21010g.
8) (GlcN)1 (Ino(acyl)-P)1 (Man)3 (EtN)1 (P)1 <=> (GlcN)1 (Ino(acyl)-P)1 (Man)3 (EtN)2 (P)2. Phosphatidylethanolamine + G00149 <=> 1,2-Diacyl-sn-glycerol + G13044 (R08107, EC 2.7.-.-). Catalysed by GPI ethanolamine phosphate transferase 2/3 subunit F: DEHA2G17886g; GPI ethanolamine phosphate transferase 3 subunit O: DEHA2D06908g.
9) (GlcN)1 (Ino(acyl)-P)1 (Man)3 (EtN)2 (P)2 <=> (GlcN)1 (Ino(acyl)-P)1 (Man)3 (EtN)3 (P)3. Phosphatidylethanolamine + G13044 <=> 1,2-Diacyl-sn-glycerol + G13152 (R12702, EC 2.7.-.-). Catalysed by GPI ethanolamine phosphate transferase 2/3 subunit F: DEHA2G17886g; ethanolamine phosphate transferase 2 subunit G: DEHA2A04378g.

[Photorespiration (module M00532, partly present)]
1) D-Ribulose 1,5-bisphosphate <=> 2-Phosphoglycolate + 3-Phospho-D-glycerate. Reaction R03140. No gene is listed for this step.
2) 2-Phosphoglycolate <=> Glycolate. Reaction R01334. No gene is listed for this step.
3) Glycolate + Oxygen <=> Glyoxylate + Hydrogen peroxide (R00475, EC 1.1.3.15). Catalysed by (S)-2-hydroxy-acid oxidase: DEHA2C01584g.
4) Hydrogen peroxide => Oxygen. 2 Hydrogen peroxide <=> Oxygen + 2 H2O (R00009, EC 1.11.1.6). Catalysed by catalase: DEHA2B16214g, DEHA2F10582g.
5) From the product of step 3: Glyoxylate + L-Glutamate <=> 2-Oxoglutarate + Glycine. Glycine + 2-Oxoglutarate <=> Glyoxylate + L-Glutamate (R00372, EC 2.6.1.44). Catalysed by alanine-glyoxylate transaminase / serine-glyoxylate transaminase / serine-pyruvate transaminase: DEHA2E01694g, DEHA2G07854g.
* Alternative to step 5: Glyoxylate <=> Glycine. L-Alanine + Glyoxylate <=> Pyruvate + Glycine (R00369, EC 2.6.1.44). Catalysed by alanine-glyoxylate transaminase / serine-glyoxylate transaminase / serine-pyruvate transaminase: DEHA2E01694g, DEHA2G07854g.
6) Glycine <=> L-Serine. Reaction R00945 (DEHA2E06600g), as in step 1 of module M00141.
7) L-Serine + Glyoxylate <=> Hydroxypyruvate + Glycine (R00588, EC 2.6.1.45). Catalysed by alanine-glyoxylate transaminase / serine-glyoxylate transaminase / serine-pyruvate transaminase: DEHA2E01694g, DEHA2G07854g.
8) Hydroxypyruvate <=> D-Glycerate. D-Glycerate + NAD+ <=> Hydroxypyruvate + NADH + H+ (R01388, EC 1.1.1.26). Catalysed by glyoxylate reductase: DEHA2C09724g, DEHA2C14916g.
9) D-Glycerate <=> 3-Phospho-D-glycerate. ATP + D-Glycerate <=> ADP + 3-Phospho-D-glycerate (R01514, EC 2.7.1.31). Catalysed by D-glycerate 3-kinase: DEHA2G06952g.
10) From the product of step 7: Glycine <=> Ammonia. Reaction R01221 (DEHA2F03806g, DEHA2C01342g, DEHA2C04708g, DEHA2D05368g), as in step 4 of module M00621.

[Heme biosynthesis, plants and bacteria, glutamate => heme (module M00121, partly present)]
1) L-Glutamate <=> L-Glutamyl-tRNA(Glu). tRNA(Glu) + L-Glutamate + ATP <=> L-Glutamyl-tRNA(Glu) + Diphosphate + AMP (R05578, EC 6.1.1.17). Catalysed by glutamyl-tRNA synthetase: DEHA2A12584g, DEHA2F23012g.
2) L-Glutamyl-tRNA(Glu) <=> (S)-4-Amino-5-oxopentanoate. Reaction R04109. No gene is listed for this step.
3) (S)-4-Amino-5-oxopentanoate <=> 5-Aminolevulinate. Reaction R02272. No gene is listed for this step.
4) 5-Aminolevulinate <=> Porphobilinogen. Reaction R00036. No gene is listed for this step.
5) Porphobilinogen <=> Hydroxymethylbilane. 4 Porphobilinogen + H2O <=> Hydroxymethylbilane + 4 Ammonia (R00084, EC 2.5.1.61). Catalysed by hydroxymethylbilane synthase: DEHA2F08888g.
6) Hydroxymethylbilane <=> Uroporphyrinogen III. Hydroxymethylbilane <=> Uroporphyrinogen III + H2O (R03165, EC 4.2.1.75). Catalysed by uroporphyrinogen-III synthase: DEHA2E05654g.
7) Uroporphyrinogen III <=> Coproporphyrinogen III. Uroporphyrinogen III <=> Coproporphyrinogen III + 4 CO2 (R03197, EC 4.1.1.37). Catalysed by uroporphyrinogen decarboxylase: DEHA2F06402g.
8) Coproporphyrinogen III <=> Protoporphyrinogen IX. Coproporphyrinogen III + Oxygen <=> Protoporphyrinogen IX + 2 CO2 + 2 H2O (R03220, EC 1.3.3.3). Catalysed by coproporphyrinogen III oxidase: DEHA2F16456g.
9) Protoporphyrinogen IX <=> Protoporphyrin. Protoporphyrinogen IX + 3 Oxygen <=> Protoporphyrin + 3 Hydrogen peroxide (R03222, EC 1.3.3.4). Catalysed by protoporphyrinogen/coproporphyrinogen III oxidase: DEHA2B10890g.
10) Protoporphyrin <=> Heme. Protoporphyrin + Fe2+ <=> Heme + 2 H+ (R00310, EC 4.98.1.1). Catalysed by protoporphyrin/coproporphyrin ferrochelatase: DEHA2F23342g.

[Siroheme biosynthesis, glutamyl-tRNA => siroheme (module M00846, partly present)]
1) L-Glutamyl-tRNA(Glu) <=> (S)-4-Amino-5-oxopentanoate. Reaction R04109. No gene is listed for this step.
2) (S)-4-Amino-5-oxopentanoate <=> 5-Aminolevulinate. Reaction R02272. No gene is listed for this step.
3) 5-Aminolevulinate <=> Porphobilinogen. Reaction R00036. No gene is listed for this step.
4) Porphobilinogen <=> Hydroxymethylbilane. Reaction R00084 (DEHA2F08888g), as in step 5 of module M00121.
5) Hydroxymethylbilane <=> Uroporphyrinogen III. Reaction R03165 (DEHA2E05654g), as in step 6 of module M00121.
6) Uroporphyrinogen III <=> Precorrin 2. 2 S-Adenosyl-L-methionine + Uroporphyrinogen III <=> 2 S-Adenosyl-L-homocysteine + Precorrin 2 (R03194, EC 2.1.1.107). Catalysed by uroporphyrin-III C-methyltransferase: DEHA2E07128g, DEHA2G21912g.
7) Precorrin 2 <=> Sirohydrochlorin. Precorrin 2 + NAD+ <=> Sirohydrochlorin + NADH + H+ (R03947, EC 1.3.1.76). Catalysed by precorrin-2 dehydrogenase / sirohydrochlorin ferrochelatase: DEHA2F02706g.
8) Sirohydrochlorin <=> Siroheme. Siroheme + 2 H+ <=> Fe2+ + Sirohydrochlorin (R02864, EC 4.99.1.4). Catalysed by precorrin-2 dehydrogenase / sirohydrochlorin ferrochelatase: DEHA2F02706g.

[Heme biosynthesis, bacteria, glutamyl-tRNA => coproporphyrin III => heme (module M00926, partly present)]
1) L-Glutamyl-tRNA(Glu) <=> (S)-4-Amino-5-oxopentanoate. Reaction R04109. No gene is listed for this step.
2) (S)-4-Amino-5-oxopentanoate <=> 5-Aminolevulinate. Reaction R02272. No gene is listed for this step.
3) 5-Aminolevulinate <=> Porphobilinogen. Reaction R00036. No gene is listed for this step.
4) Porphobilinogen <=> Hydroxymethylbilane. Reaction R00084 (DEHA2F08888g), as in step 5 of module M00121.
5) Hydroxymethylbilane <=> Uroporphyrinogen III. Reaction R03165 (DEHA2E05654g), as in step 6 of module M00121.
6) Uroporphyrinogen III <=> Coproporphyrinogen III. Reaction R03197 (DEHA2F06402g), as in step 7 of module M00121.
7) Coproporphyrinogen III <=> Coproporphyrin III. Coproporphyrinogen III + 3 Oxygen <=> Coproporphyrin III + 3 Hydrogen peroxide (R04178, EC 1.3.3.15). Catalysed by protoporphyrinogen/coproporphyrinogen III oxidase: DEHA2B10890g.
8) Coproporphyrin III <=> Fe-coproporphyrin III. Fe-coproporphyrin III + 2 H+ <=> Coproporphyrin III + Fe2+ (R11329, EC 4.99.1.9). Catalysed by protoporphyrin/coproporphyrin ferrochelatase: DEHA2F23342g.
9) Fe-coproporphyrin III <=> Heme. Reaction R11522. No gene is listed for this step.

[Purine degradation, xanthine => urea (module M00546, partly present)]
1) Xanthine <=> Urate. Reaction R02103 or R02107. No gene is listed for this step.
2) Urate <=> 5-Hydroxyisourate. Urate + Oxygen + H2O <=> 5-Hydroxyisourate + Hydrogen peroxide (R02106, EC 1.7.3.3). Catalysed by urate oxidase: DEHA2A07194g.
3) 5-Hydroxyisourate <=> 5-Hydroxy-2-oxo-4-ureido-2,5-dihydro-1H-imidazole-5-carboxylate. 5-Hydroxyisourate + H2O <=> 5-Hydroxy-2-oxo-4-ureido-2,5-dihydro-1H-imidazole-5-carboxylate (R06601, EC 3.5.2.17). Catalysed by 5-hydroxyisourate hydrolase: DEHA2D03630g.
4) 5-Hydroxy-2-oxo-4-ureido-2,5-dihydro-1H-imidazole-5-carboxylate <=> (S)-Allantoin. Reaction R06604. No gene is listed for this step.
5) (S)-Allantoin <=> Allantoate. (S)-Allantoin + H2O <=> Allantoate (R02425, EC 3.5.2.5). Catalysed by allantoinase: DEHA2C05786g.
6) Allantoate <=> Urea. Allantoate + H2O <=> (S)-Ureidoglycolate + Urea (R02422, EC 3.5.3.4). Catalysed by allantoicase: DEHA2B07612g.

[N-glycan precursor trimming (module M00073, partly present)]
1) (Glc)3 (GlcNAc)2 (Man)9 (Asn)1 <=> (Glc)2 (GlcNAc)2 (Man)9 (Asn)1. H2O + G00009 <=> beta-D-Glucose + G00171 (R05979, EC 3.2.1.106). Catalysed by mannosyl-oligosaccharide glucosidase: DEHA2D12254g.
2) (Glc)2 (GlcNAc)2 (Man)9 (Asn)1 <=> (Glc)1 (GlcNAc)2 (Man)9 (Asn)1. H2O + G00171 <=> D-Glucose + G00010 (R05980, EC 3.2.1.207). Catalysed by mannosyl-oligosaccharide alpha-1,3-glucosidase: DEHA2B08008g.
3) (Glc)1 (GlcNAc)2 (Man)9 (Asn)1 <=> (GlcNAc)2 (Man)9 (Asn)1. H2O + G00010 <=> D-Glucose + G00011 (R05981, EC 3.2.1.207). Catalysed by mannosyl-oligosaccharide alpha-1,3-glucosidase: DEHA2B08008g.
4) (GlcNAc)2 (Man)9 (Asn)1 <=> (GlcNAc)2 (Man)8 (Asn)1. H2O + G00011 <=> D-Mannose + G10694 (R06722, EC 3.2.1.209). Catalysed by endoplasmic reticulum Man9GlcNAc2 1,2-alpha-mannosidase: DEHA2D09218g.
5) (GlcNAc)2 (Man)8 (Asn)1 <=> (GlcNAc)2 (Man)5 (Asn)1. Reaction R12479. No gene is listed for this step.
